BILE ACID SYNTHESIS in an organism or community that the file does not name
Subsystem of reduced_model_S29 (LewisLabUCSD/iCHO3K), a genome-scale metabolic model of an organism or community that the file does not name. It holds 73 reactions and 51 genes.

1. GMP synthase (r0301)
   atp c10h12n5o13p3 + ammonium + xanthosine 5'-phosphate => amp c10h12n5o7p + 2 H+ + diphosphate + gmp c10h12n5o8p  (cytosol)
   Genes: Gmps

2. Choloyl-CoA:glycine N-choloyltransferase (r0630), EC 2.3.1.65
   choloyl-coa(4-) + taurine c2h7no3s <=> CoA + taurocholic acid c26h45no7s  (cytosol)
   Genes: Baat

3. Cholesterol 25-Hydroxylase (CH25H)
   o2 + H+ + NADPH + chsterol c => h2o + NADP+ + 25-hydroxycholesterol  (endoplasmic reticulum)
   Genes: Ch25h

4. Cholest-5-ene-3beta,7alpha-diol:NAD+ 3-oxidoreductase Bile acid biosynthesis EC:1.1.1.181 (r0672)
   NADP+ + 25-hydroxycholesterol <=> H+ + NADPH + 7alpha-hydroxycholest-4-en-3-one  (endoplasmic reticulum)
   Genes: Hsd3b7

5. sterol 12-alpha-hydroxylase (P4508B11r), EC 1.14.13.95
   o2 + H+ + NADPH + 7alpha-hydroxycholest-4-en-3-one => h2o + NADP+ + 7alpha,12alpha-dihydroxycholest-4-en-3-one  (endoplasmic reticulum)
   Genes: LOC100770995

6. Active transport (r1025)
   h2o [endoplasmic reticulum] + atp c10h12n5o13p3 [endoplasmic reticulum] + 7alpha,12alpha-dihydroxycholest-4-en-3-one [endoplasmic reticulum] => H+ [endoplasmic reticulum] + adp c10h12n5o10p2 [endoplasmic reticulum] + phosphate [endoplasmic reticulum] + 7alpha,12alpha-dihydroxycholest-4-en-3-one [cytosol]

7. aldo-keto reductase family 1, member D1 (delta 4-3-ketosteroid-5-beta-reductase) (AKR1D2), EC 1.3.99.6
   H+ + NADPH + 7alpha,12alpha-dihydroxycholest-4-en-3-one => NADP+ + 7alpha,12alpha-dihydroxy-5beta-cholestan-3-one  (cytosol)
   Genes: Akr1d1

8. aldo-keto reductase family 1, member C4 (chlordecone reductase; 3-alpha hydroxysteroid dehydrogenase, type I; dihydrodiol dehydrogenase 4) (AKR1C42), EC 1.1.1.50
   H+ + NADH + 7alpha,12alpha-dihydroxy-5beta-cholestan-3-one => NAD+ + 3alpha,7alpha,12alpha-trihydroxy-5beta-cholestane  (cytosol)
   Genes: LOC100770100

9. GapFill-R04807
   H+ + o2 + NADPH + 3alpha,7alpha,12alpha-trihydroxy-5beta-cholestane <=> h2o + NADP+ + 5beta-Cholestane-3alpha,7alpha,12alpha,26-tetrol  (cytosol)
   Genes: LOC100751584

10. RE2625 (RE2625C)
   NAD+ + 5beta-Cholestane-3alpha,7alpha,12alpha,26-tetrol <=> H+ + NADH + (25R)-3alpha,7alpha,12alpha-trihydroxy-5beta-cholestan-26-al  (cytosol)

11. Aldehyde Dehydrogenase (NAD+) (RE3346C)
   2 H+ + NADH + 3alpha,7alpha,12alpha-trihydroxy-5beta-cholestanoate <=> h2o + NAD+ + (25R)-3alpha,7alpha,12alpha-trihydroxy-5beta-cholestan-26-al  (cytosol)
   Genes: Aldh9a1 or LOC100757371

12. Alpha-Methylacyl Coenzyme A Racemase (HMR_1635)
   (25r)-3alpha,7alpha,12alpha-trihydroxy-5beta-cholestan-26-oyl coenzyme a => (25s)-3alpha,7alpha,12alpha-trihydroxy-5beta-cholestan-26-oyl coenzyme a  (mitochondrion)
   Genes: LOC100758278

13. Acyl Coenzyme A Oxidase (HMR_1637)
   o2 + (25s)-3alpha,7alpha,12alpha-trihydroxy-5beta-cholestan-26-oyl coenzyme a => hydrogen peroxide + 3alpha,7alpha,12alpha-trihydroxy-5beta-cholest-24-enoyl coenzyme a  (mitochondrion)
   Genes: Acox3 or Acox1

14. Propanoyl Coenzyme A C-Acyltransferase (HMR_1653)
   CoA + 3a,7a,12a-trihydroxy-5b-24-oxocholestanoyl coenzyme a => propanoyl-coa + choloyl-coa(4-)  (mitochondrion)
   Genes: LOC100754813 or Scp2 or Myo5b

15. RE1834 (RE1834M)
   h2o + choloyl-coa(4-) <=> CoA + H+ + cholate c  (mitochondrion)
   Genes: LOC100772859 or Acot7

16. RE2649 (RE2649M)
   h2o + propanoyl-coa => CoA + H+ + propionate (n-c3:0)  (mitochondrion)
   Genes: LOC100753522 or Acot7

17. Cholest-5-Ene-3Beta, 7Alpha-Diol 3Beta-Dehydrogenase (HMR_1738)
   NAD+ + 7-alpha,24(s)-dihydroxycholesterol => H+ + NADH + 7alpha,24-dihydroxycholest-4-en-3-one  (cytosol)
   Genes: Hsd3b7

18. Delta4-3-Oxosteroid 5Beta-Reductase (HMR_1741)
   H+ + NADPH + 7alpha,24-dihydroxycholest-4-en-3-one => NADP+ + 7alpha,24-Dihydroxy-5beta-cholestan-3-one  (cytosol)
   Genes: Akr1d1

19. 3Alpha-Hydroxysteroid 3-Dehydrogenase (Si-Specific) (HMR_1742)
   H+ + NADPH + 7alpha,24-Dihydroxy-5beta-cholestan-3-one => NADP+ + 5beta-cholestan-3alpha,7alpha,12alpha,24(s)-tetrol  (cytosol)
   Genes: LOC100770100

20. 3Alpha-Hydroxysteroid 3-Dehydrogenase (Si-Specific) (HMR_1743)
   H+ + NADPH + 7alpha,24-Dihydroxy-5beta-cholestan-3-one => NADP+ + 5beta-cholestane-3alpha,7alpha,24-triol  (cytosol)
   Genes: LOC100770100

21. Cholestanetriol 26-Monooxygenase (HMR_1746)
   5 H+ + 3 o2 + 6 reduced + 5beta-cholestan-3alpha,7alpha,12alpha,24(s)-tetrol => 4 h2o + 6 oxidized + 5beta-cholestan-3alpha,7alpha,12alpha,24(s),27-pentol  (mitochondrion)
   Genes: LOC100751584

22. Cholestanetriol 26-Monooxygenase (HMR_1748)
   5 H+ + 3 o2 + 6 reduced + 5beta-cholestan-3alpha,7alpha,12alpha,24(s),27-pentol => 4 h2o + 6 oxidized + 3alpha,7alpha,12alpha,24-tetrahydroxy-5beta-cholestan-26-al  (mitochondrion)
   Genes: LOC100751584

23. Cholestanetriol 26-Monooxygenase (HMR_1750)
   5 H+ + 3 o2 + 6 reduced + 3alpha,7alpha,12alpha,24-tetrahydroxy-5beta-cholestan-26-al => 4 h2o + 6 oxidized + tetrahca  (mitochondrion)
   Genes: LOC100751584

24. RE1804M
   5 H+ [cytosol] + 3 o2 [cytosol] + 3alpha,7alpha,26-trihydroxy-5beta-cholestane [mitochondrion] + 6 reduced [cytosol] <=> 4 h2o [mitochondrion] + 6 oxidized [mitochondrion] + 3alpha,7alpha-dihydroxy-5beta-cholestan-26-al [mitochondrion]
   Genes: LOC100751584

25. RE2625M
   5 H+ [cytosol] + 3 o2 [cytosol] + 6 reduced [cytosol] + 5beta-Cholestane-3alpha,7alpha,12alpha,26-tetrol [mitochondrion] <=> 4 h2o [mitochondrion] + 6 oxidized [mitochondrion] + (25R)-3alpha,7alpha,12alpha-trihydroxy-5beta-cholestan-26-al [mitochondrion]
   Genes: LOC100751584

26. RE2626M
   5 H+ + 3 o2 + 6 reduced + (25R)-3alpha,7alpha,12alpha-trihydroxy-5beta-cholestan-26-al <=> 4 h2o + 3alpha,7alpha,12alpha-trihydroxy-5beta-cholestanoate + 6 oxidized  (mitochondrion)
   Genes: LOC100751584

27. 5-beta-cholestane-3-alpha,7-alpha,12-alpha-triol 27-hydroxylase (P45027A13m), EC 1.14.13.15
   h2o + NADP+ + 3alpha,7alpha,12alpha-trihydroxy-5beta-cholestan-26-al <=> 2 H+ + NADPH + 3alpha,7alpha,12alpha-trihydroxy-5beta-cholestanoate  (mitochondrion)
   Genes: LOC100751584 and Fdx1 and Fdxr

28. Aldehyde Dehydrogenase (NAD+) (RE3346M)
   2 H+ + NADH + 3alpha,7alpha,12alpha-trihydroxy-5beta-cholestanoate => h2o + NAD+ + (25R)-3alpha,7alpha,12alpha-trihydroxy-5beta-cholestan-26-al  (mitochondrion)
   Genes: Aldh2 or Aldh1b1 or Aldh7a1

29. RE1807 (RE1807M)
   h2o + NADP+ + 3alpha,7alpha-dihydroxy-5beta-cholestan-26-al <=> 2 H+ + NADPH + 3alpha,7alpha-dihydroxy-5beta-cholestanate  (mitochondrion)
   Genes: LOC100751584 and Fdx1 and Fdxr

30. Cholestanetriol 26-Monooxygenase (HMR_1747)
   5 H+ + 3 o2 + 6 reduced + 5beta-cholestane-3alpha,7alpha,24-triol => 4 h2o + 6 oxidized + 5beta-cholestane-3alpha,7alpha,24,26-tetrol  (mitochondrion)
   Genes: LOC100751584

31. Cholestanetriol 26-Monooxygenase (HMR_1749)
   5 H+ + 3 o2 + 6 reduced + 5beta-cholestane-3alpha,7alpha,24,26-tetrol => 4 h2o + 6 oxidized + 3alpha,7alpha,24-trihydroxy-5beta-cholestan-26-al  (mitochondrion)
   Genes: LOC100751584

32. Cholestanetriol 26-Monooxygenase (HMR_1751)
   5 H+ + 3 o2 + 6 reduced + 3alpha,7alpha,24-trihydroxy-5beta-cholestan-26-al => 4 h2o + 6 oxidized + 3,7,24thca  (mitochondrion)
   Genes: LOC100751584

33. Cholate Coenzyme A Ligase (HMR_1754)
   atp c10h12n5o13p3 + CoA + tetrahca => amp c10h12n5o7p + diphosphate + h2o + 25(r)tetrahca coenzyme a  (cytosol)
   Genes: Slc27a5 or Slc27a2

34. Cholate Coenzyme A Ligase (HMR_1756)
   atp c10h12n5o13p3 + H+ + CoA + hydroxide ion ho + 3,7,24thca => amp c10h12n5o7p + diphosphate + h2o + 3,7,24thca coenzyme a  (cytosol)
   Genes: Slc27a5 or Slc27a2

35. Alpha-Methylacyl Coenzyme A Racemase (HMR_1760)
   25(r)tetrahca coenzyme a => 3alpha,7alpha,12alpha,24-tetrahydroxy-5beta-cholestanoyl-coa  (peroxisome)
   Genes: LOC100758278

36. hydroxysteroid (17-beta) dehydrogenase 4 (r0743)
   NAD+ + 3alpha,7alpha,12alpha,24-tetrahydroxy-5beta-cholestanoyl-coa => H+ + NADH + 3alpha,7alpha,12alpha-trihydroxy-5beta-24-oxocholestanoyl-coa  (peroxisome)
   Genes: Hsd17b4

37. peroxisomal thiolase 2 (SCPx), EC 2.3.1.176
   CoA + 3alpha,7alpha,12alpha-trihydroxy-5beta-24-oxocholestanoyl-coa => choloyl-coa(4-) + propanoyl-coa  (peroxisome)
   Genes: Scp2

38. bile acid Coenzyme A: amino acid N-acyltransferase (BAAT2x), EC 2.3.1.65
   taurine c2h7no3s + choloyl-coa(4-) => CoA + taurocholic acid c26h45no7s  (peroxisome)
   Genes: Baat

39. Propanoyl Coenzyme A:Acetyl Coenzyme A C-Acyltransferase Bile Acid Biosynthesis (r0698)
   4 H+ + chenodeoxycholoyl coenzyme a + propanoyl-coa => h2o + CoA + 3alpha,7alpha-dihydroxy-5beta-cholestanoyl-coa  (peroxisome)
   Genes: (Acaa2 and Hadhb) or (Hadhb and LOC100754813)

40. alpha-methylacyl-CoA oxidase (AMACR2p)
   0.5 o2 + 3alpha,7alpha-dihydroxy-5beta-cholestanoyl-coa => h2o + 3alpha,7alpha-dihydroxy-5beta-cholest-24-enoyl-coa  (peroxisome)
   Genes: Acox2 or LOC100758278

41. 3Alpha, 7Alpha, 12Alpha-Trihydroxy-5Beta-Cholest-24-Enoyl Coenzyme A Hydratase (HMR_1706)
   h2o + 3alpha,7alpha-dihydroxy-5beta-cholest-24-enoyl-coa => 3alpha,7alpha,24-trihydroxy-5beta-cholestanoyl-coa  (peroxisome)
   Genes: Hsd17b4

42. Hydroxysteroid (17-Beta) Dehydrogenase 4 (HSD17B412x)
   o2 + 2 H+ + 2 NADPH + 3alpha,7alpha,24-trihydroxy-5beta-cholestanoyl-coa => 3 h2o + 2 NADP+ + 3alpha,7alpha-dihydroxy-5beta-cholest-24-enoyl-coa  (peroxisome)
   Genes: Hsd17b4

43. hydroxysteroid (17-beta) dehydrogenase 4 (HSD17B42x)
   h2o + NADP+ + 3alpha,7alpha-dihydroxy-5beta-cholest-24-enoyl-coa => H+ + NADPH + 3alpha,7alpha-dihydroxy-5beta-24-oxocholestanoyl-coa  (peroxisome)
   Genes: Hsd17b4

44. peroxisomal thiolase 2 (SCP2x)
   CoA + 3alpha,7alpha-dihydroxy-5beta-24-oxocholestanoyl-coa => chenodeoxycholoyl coenzyme a + propanoyl-coa  (peroxisome)
   Genes: Scp2

45. bile acid Coenzyme A: amino acid N-acyltransferase (BAAT5x), EC 2.3.1.65
   taurine c2h7no3s + chenodeoxycholoyl coenzyme a <=> CoA + taurochenodeoxycholate  (peroxisome)
   Genes: Baat

46. 3Alpha, 7Alpha, 12Alpha-Trihydroxy-5Beta-Cholest-24-Enoyl Coenzyme A Hydratase (HMR_1708)
   NAD+ + 3alpha,7alpha,24-trihydroxy-5beta-cholestanoyl-coa => H+ + NADH + 3alpha,7alpha-dihydroxy-24-oxo-5beta-cholestanoyl coenzyme a  (peroxisome)
   Genes: Hsd17b4

47. Propanoyl Coenzyme A C-Acyltransferase (HMR_1710)
   CoA + 3alpha,7alpha-dihydroxy-24-oxo-5beta-cholestanoyl coenzyme a => chenodeoxycholoyl coenzyme a + propanoyl-coa  (peroxisome)
   Genes: LOC100754813 or Scp2 or Myo5b

48. Alpha-Methylacyl Coenzyme A Racemase (HMR_1703)
   3alpha,7alpha-dihydroxy-5beta-cholestanoyl-coa <=> 25(s)dhca coenzyme a  (peroxisome)
   Genes: LOC100758278

49. 3Alpha, 7Alpha, 12Alpha-Trihydroxy-5Beta-Cholestanoyl Coenzyme A 24-Hydroxylase (HMR_1704)
   o2 + 25(s)dhca coenzyme a => hydrogen peroxide + 3alpha,7alpha-dihydroxy-5beta-cholest-24-enoyl-coa  (peroxisome)
   Genes: Acox2

50. Propionyl Coenzyme A C2-Trimethyltridecanoyltransferase (RE1836X)
   o2 + CoA + 3alpha,7alpha-dihydroxy-5beta-cholestanoyl-coa => h2o + chenodeoxycholoyl coenzyme a + propanoyl-coa  (peroxisome)
   Genes: Scp2

51. Alpha-Methylacyl Coenzyme A Racemase (HMR_1761)
   3,7,24thca coenzyme a => 3alpha,7alpha,24-trihydroxy-5beta-cholestanoyl-coa  (peroxisome)
   Genes: LOC100758278

52. 5-beta-cholestane-3-alpha,7-alpha,12-alpha-triol 27-hydroxylase (P45027A12m)
   NADP+ + 5beta-Cholestane-3alpha,7alpha,12alpha,26-tetrol => H+ + NADPH + 3alpha,7alpha,12alpha-trihydroxy-5beta-cholestan-26-al  (mitochondrion)
   Genes: LOC100751584 and Fdx1 and Fdxr

53. 5-beta-cytochrome P450, family 27, subfamily A, polypeptide 1 (P45027A14m), EC 1.14.13.15
   H+ + o2 + NADPH + 3alpha,7alpha-dihydroxy-5beta-cholestane => h2o + NADP+ + 3alpha,7alpha,26-trihydroxy-5beta-cholestane  (mitochondrion)
   Genes: LOC100751584 and Fdx1 and Fdxr

54. cytochrome P450, family 46, subfamily A, polypeptide 1 (P45046A1r), EC 1.14.13.98
   o2 + H+ + NADPH + chsterol c => h2o + NADP+ + 24-hydroxycholesterol  (endoplasmic reticulum)
   Genes: LOC100769865 and Por

55. oxysterol 7-alpha-hydroxylase (P45039A1r), EC 1.14.13.99
   o2 + H+ + NADPH + 24-hydroxycholesterol => h2o + NADP+ + 7-alpha,24(s)-dihydroxycholesterol  (endoplasmic reticulum)
   Genes: LOC100759356 and Por

56. alcohol dehydrogenase Bile acid biosynthesis EC:1.1.1.1 (r0739)
   NAD+ + 3alpha,7alpha,26-trihydroxy-5beta-cholestane <=> H+ + NADH + 3alpha,7alpha-dihydroxy-5beta-cholestan-26-al  (cytosol)
   Genes: LOC100767061 or Adh7 or Adh5

57. 3Alpha, 7Alpha-Dihydroxy-5Beta-Cholestan-26-Al:NAD+ Oxidoreductase Bile Acid Biosynthesis (r0688)
   h2o + NAD+ + 3alpha,7alpha-dihydroxy-5beta-cholestan-26-al <=> 2 H+ + NADH + 3alpha,7alpha-dihydroxy-5beta-cholestanate  (cytosol)
   Genes: LOC100757658 or Aldh2 or Aldh1b1 or Aldh9a1 or Aldh7a1

58. RE1796 (RE1796M)
   NAD+ + 20-hydroxycholesterol <=> H+ + NADH + 7alpha-hydroxycholest-4-en-3-one  (mitochondrion)
   Genes: LOC100770922

59. RE1810 (RE1810M)
   2 NADP+ + 3alpha,7alpha-dihydroxy-5beta-cholestane <=> 2 H+ + 2 NADPH + 7alpha-hydroxycholest-4-en-3-one  (mitochondrion)

60. RE1835 (RE1835C), EC 3.1.2.27
   h2o + chenodeoxycholoyl coenzyme a => H+ + CoA + chenodeoxycholate  (cytosol)
   Genes: Acot6 or LOC100753824 or Baat

61. Formation of 7-Ketolithocholate (7KLITCHOLc)
   H+ + o2 + NADPH + chenodeoxycholate => 2 h2o + NADP+ + 7-ketolithocholate  (cytosol)
   Genes: Hsd17b10

62. RE1845 (RE1845C), EC 2.3.1.65
   taurine c2h7no3s + chenodeoxycholoyl coenzyme a <=> CoA + taurochenodeoxycholate  (cytosol)
   Genes: Baat

63. Palmitoyl Coenzyme A Hydrolase (RE2649C)
   h2o + propanoyl-coa <=> H+ + CoA + propionate (n-c3:0)  (cytosol)
   Genes: LOC100753259 or LOC100753824 or Acot7 or Baat or LOC100756541 or Them5 or Them4 or LOC100772859 or LOC100773433 or LOC118238884

64. Very-long-chain-fatty-acid-CoA ligase (VLCS2p), EC 6.2.1.7
   CoA + atp c10h12n5o13p3 + 3alpha,7alpha-dihydroxy-5beta-cholestanate => diphosphate + amp c10h12n5o7p + 3alpha,7alpha-dihydroxy-5beta-cholestanoyl-coa  (peroxisome)
   Genes: Slc27a2

65. Very-long-chain-fatty-acid-CoA ligase (VLCSp), EC 6.2.1.7
   CoA + atp c10h12n5o13p3 + 3alpha,7alpha,12alpha-trihydroxy-5beta-cholestanoate => diphosphate + amp c10h12n5o7p + 3alpha,7alpha,12alpha-trihydroxy-5beta-cholestanoyl-coa  (peroxisome)
   Genes: Slc27a2

66. alpha-methylacyl-CoA racemase (AMACRp)
   3alpha,7alpha,12alpha-trihydroxy-5beta-cholestanoyl-coa => 3alpha,7alpha,12alpha-trihydroxy-5beta-cholestanoyl-coa(s)  (peroxisome)
   Genes: LOC100758278

67. acyl-Coenzyme A oxidase 2, branched chain (ACOX2x)
   o2 + FADH2 + 3alpha,7alpha,12alpha-trihydroxy-5beta-cholestanoyl-coa(s) => 2 h2o + FAD + 3alpha,7alpha,12alpha-trihydroxy-5beta-cholest-24-enoyl-coa  (peroxisome)
   Genes: Acox2

68. (24R,25R)-3alpha,7alpha,12alpha,24-tetrahydroxy-5beta-cholestanoyl- CoA hydro-lyase (r0744)
   h2o + 3alpha,7alpha,12alpha-trihydroxy-5beta-cholest-24-enoyl-coa => 3alpha,7alpha,12alpha,24-tetrahydroxy-5beta-cholestanoyl-coa  (peroxisome)
   Genes: Hsd17b4

69. hydroxysteroid (17-beta) dehydrogenase 4 (HSD17B4x)
   h2o + NADP+ + 3alpha,7alpha,12alpha-trihydroxy-5beta-cholest-24-enoyl-coa => H+ + NADPH + 3alpha,7alpha,12alpha-trihydroxy-5beta-24-oxocholestanoyl-coa  (peroxisome)
   Genes: Hsd17b4

70. acyl-Coenzyme A dehydrogenase family, member 9 Bile acid biosynthesis EC:1.3.3.6 (r0706)
   o2 + 3alpha,7alpha,12alpha-trihydroxy-5beta-cholestanoyl-coa => hydrogen peroxide + 3alpha,7alpha,12alpha-trihydroxy-5beta-cholest-24-enoyl-coa  (peroxisome)
   Genes: Acad9

71. Formation of Ursodeoxycholyl Coa (URSCHOLCOAc)
   atp c10h12n5o13p3 + CoA + ursodeoxycholate => amp c10h12n5o7p + diphosphate + ursodeoxycholyl coenzyme a  (cytosol)

72. Formation of Tauroursodeoxycholate (HC02195c)
   taurine c2h7no3s + ursodeoxycholyl coenzyme a => CoA + tauroursodeoxycholate  (cytosol)
   Genes: Baat

73. Transport of Bile Acid, Tauroursodeoxycholate, Active Transport (HC02195te)
   atp c10h12n5o13p3 [cytosol] + h2o [cytosol] + tauroursodeoxycholate [cytosol] => H+ [cytosol] + phosphate [cytosol] + adp c10h12n5o10p2 [cytosol] + tauroursodeoxycholate [extracellular space]
   Genes: Abcb11 or Abcc3 or Abcc2

Genes: Gmps, Baat, Hsd17b4, Hsd17b10, Acox2, LOC100770100, Akr1d1, LOC100758278, Ch25h, LOC100751584, Abcb11, Abcc3, Abcc2, Acox3, Acox1, LOC100754813, Scp2, Myo5b, Hsd3b7, Slc27a5, Slc27a2, Fdx1, Fdxr, LOC100759356, Por, LOC100769865, LOC100770995, LOC100757658, Aldh2, Aldh1b1, Aldh9a1, Aldh7a1, Acaa2, Hadhb, Acad9, LOC100767061, Adh7, Adh5, LOC100770922, LOC100772859, Acot7, Acot6, LOC100753824, LOC100753259, LOC100756541, Them5, Them4, LOC100773433, LOC118238884, LOC100753522, LOC100757371